heterolactic fermentation in Streptococcus sp. M143
Subsystem of Generated by homology with MetaCyc database (JunGeng/Microbiota-D3), a genome-scale metabolic model of Streptococcus sp. M143. It holds 14 reactions and 14 genes.

1. L-lactate dehydrogenase, EC 1.1.1.27
   (S)-lactate + NAD+ ⇌ NADH + H+ + pyruvate  (system)
   Genes: WP_000204720.1

2. 2,3-bisphosphoglycerate-dependent phosphoglycerate mutase, EC 5.4.2.11
   2-phospho-D-glycerate ⇌ 3-phospho-D-glycerate  (system)
   Genes: WP_000240121.1

3. phosphoglycerate kinase;3-phosphoglycerate kinase, EC 2.7.2.3
   ATP + 3-phospho-D-glycerate ⇌ ADP + 3-phospho-D-glyceroyl-phosphate  (system)
   Genes: WP_001096778.1

4. glyceraldehyde-3-phosphate dehydrogenase;NAD-dependent glyceraldehyde-3-phosphate dehydrogenase;NAD+-dependent glyceraldehyde-3-phosphate dehydrogenase;glyceraldehyde 3-phosphate dehydrogenase, EC 1.2.1.12
   D-glyceraldehyde 3-phosphate + NAD+ + phosphate ⇌ 3-phospho-D-glyceroyl-phosphate + NADH + H+  (system)
   Genes: WP_000260669.1

5. glucokinase;alpha-D-glucopyranose 6-kinase;ATP:D-glucose 6-phosphotransferase;hexokinase, EC 2.7.1.1, 2.7.1.2
   ATP + D-Glucose → ADP + D-glucose-6-phosphate + H+  (system)
   Genes: WP_000078548.1 or WP_000150267.1

6. glucose-6-phosphate dehydrogenase;glucose-6-phosphate 1-dehydrogenase;NADP+-dependent glucose-6-phosphate dehydrogenase, EC 1.1.1.49
   D-glucose-6-phosphate + NADP+ → 6-phospho D-glucono-1,5-lactone + NADPH + H+  (system)
   Genes: WP_000096099.1

7. phosphohexose isomerase;phosphoglucose isomerase;glucose-6-phosphate isomerase;Glucose-6-phosphate isomerase;glucose 6-phosphate isomerase, EC 5.3.1.9
   D-glucose-6-phosphate ⇌ beta-D-fructofuranose 6-phosphate  (system)
   Genes: WP_000018244.1

8. fructokinase;ATP:D-fructose 6-phosphotransferase;manno(fructo)kinase, EC 2.7.1.4
   ATP + beta-D-fructofuranose → ADP + beta-D-fructofuranose 6-phosphate + H+  (system)
   Genes: WP_000164294.1

9. alcohol dehydrogenase;ethanol dehydrogenase;NAD-dependent alcohol dehydrogenase;ethanol:NAD+ oxidoreductase, EC 1.1.1.1
   ethanol + NAD+ ⇌ acetaldehyde + NADH + H+  (system)
   Genes: WP_000763944.1

10. acetaldehyde dehydrogenase (acylating);acetaldehyde dehydrogenase (acetylating);acylating aldehyde dehydrogenase, EC 1.2.1.10
   acetaldehyde + CoA + NAD+ ⇌ acetyl-CoA + NADH + H+  (system)
   Genes: WP_000763944.1

11. phosphate acetyltransferase;phosphotransacetylase, EC 2.3.1.8
   acetyl-CoA + phosphate ⇌ acetyl phosphate + CoA  (system)
   Genes: WP_000451592.1

12. enolase;phosphoglycerate enolase;phosphopyruvate hydratase, EC 4.2.1.11
   2-phospho-D-glycerate ⇌ phosphoenolpyruvate + H2O  (system)
   Genes: WP_000022821.1

13. pyruvate kinase, EC 2.7.1.40
   ADP + phosphoenolpyruvate + H+ → ATP + pyruvate  (system)
   Genes: WP_001042830.1

14. ribulose-phosphate 3-epimerase;ribulose phosphate 3-epimerase;pentose-5-phosphate 3-epimerase, EC 5.1.3.1
   D-ribulose 5-phosphate ⇌ D-xylulose 5-phosphate  (system)
   Genes: WP_000084982.1